# Cardiolipin Biosynthesis CL(a-13:0/14:0/i-16:0/18:2(9Z,11Z)) (SMP0675521)

Organism: Rattus norvegicus
Category: Metabolite Pathway / Metabolic
Propagated by homology from SMP0230794

## Summary
Cardiolipin (CL) is an important component of the inner mitochondrial membrane where it constitutes about 20% of the total lipid composition. It is essential for the optimal function of numerous enzymes that are involved in mitochondrial energy metabolism (Wikipedia). Cardiolipin biosynthesis occurs mainly in the mitochondria, but there also exists an alternative synthesis route for CDP-diacylglycerol that takes place in the endoplasmic reticulum. This second route may supplement this pathway. All membrane-localized enzymes are coloured dark green in the image. First, dihydroxyacetone phosphate (or glycerone phosphate) from glycolysis is used by the cytosolic enzyme glycerol-3-phosphate dehydrogenase [NAD(+)] to synthesize sn-glycerol 3-phosphate. Second, the mitochondrial outer membrane enzyme glycerol-3-phosphate acyltransferase esterifies an acyl-group to the sn-1 position of sn-glycerol 3-phosphate to form 1-acyl-sn-glycerol 3-phosphate (lysophosphatidic acid or LPA). Third, the enzyme 1-acyl-sn-glycerol-3-phosphate acyltransferase converts LPA into phosphatidic acid (PA or 1,2-diacyl-sn-glycerol 3-phosphate) by esterifying an acyl-group to the sn-2 position of the glycerol backbone. PA is then transferred to the inner mitochondrial membrane to continue cardiolipin synthesis. Fourth, magnesium-dependent phosphatidate cytidylyltransferase catalyzes the conversion of PA into CDP-diacylglycerol. Fifth, CDP-diacylglycerol--glycerol-3-phosphate 3-phosphatidyltransferase synthesizes phosphatidylglycerophosphate (PGP). Sixth, phosphatidylglycerophosphatase and protein-tyrosine phosphatase dephosphorylates PGP to form phosphatidylglycerol (PG). Last, cardiolipin synthase catalyzes the synthesis of cardiolipin by transferring a phosphatidyl group from a second CDP-diacylglycerol to PG. It requires a divalent metal cation cofactor.

## References
PMID 15057822, PMID 22673903, PMID 15489334, PMID 15632090